pyrimidine ribonucleosides salvage III in an organism or community that the file does not name
Subsystem of Andres (Talon-Jost/SynCom), a genome-scale metabolic model of an organism or community that the file does not name. It holds 5 reactions and 2 genes.

1. Cytosine aminohydrolase, EC 3.5.4.1
   H2O + H+ + Cytosine => NH3 + Uracil  (cytosol)
   Genes: gnl_DSMZ_unitig_0_quiver_consensus_4646709_4647947
   KEGG R00974; MetaNetX MNXR96927

2. Uridine ribohydrolase, EC 3.2.2.3
   H2O + Uridine <=> Uracil + D-Ribose  (cytosol)
   Genes: gnl_DSMZ_unitig_0_quiver_consensus_2249114_2250040
   KEGG R01080; MetaNetX MNXR105161

3. Uridine ribohydrolase, EC 3.2.2.3
   H2O + Uridine <=> Uracil + beta-D-Ribofuranose  (cytosol)
   Genes: gnl_DSMZ_unitig_0_quiver_consensus_2249114_2250040

4. 5-Methylcytosine aminohydrolase, EC 3.5.4.1
   H2O + H+ + 5-Methylcytosine => NH3 + Thymine  (cytosol)
   Genes: gnl_DSMZ_unitig_0_quiver_consensus_4646709_4647947
   KEGG R01411; MetaNetX MNXR101425

5. Creatinine iminohydrolase, EC 3.5.4.21
   H2O + H+ + Creatinine => NH3 + N-Methylhydantoin  (cytosol)
   Genes: gnl_DSMZ_unitig_0_quiver_consensus_4646709_4647947
   KEGG R02922; MetaNetX MNXR107828

Genes: gnl_DSMZ_unitig_0_quiver_consensus_4646709_4647947, gnl_DSMZ_unitig_0_quiver_consensus_2249114_2250040